Pyrimidine synthesis in Staphylococcus aureus subsp aureus E1410
Subsystem of AGORA2 Staphylococcus aureus subsp aureus E1410, a genome-scale metabolic model of Staphylococcus aureus subsp aureus E1410, version 2.01. It holds 23 reactions and 14 genes.

1. Carbamoyl-Phosphate Synthase (Glutamine-Hydrolysing) (CBPS), EC 6.3.5.5
   2 ATP + L-glutamine + Water + Bicarbonate → 2 ADP + Carbamoyl phosphate + L-glutamate + 2 proton + hydrogenphosphate  (cytosol)
   Genes: 585153.3.2279_4.peg or 585153.3.2280_1.peg

2. aspartate carbamoyltransferase (ASPCT), EC 2.1.3.2
   L-aspartate + Carbamoyl phosphate → N-Carbamoyl-L-aspartate + proton + hydrogenphosphate  (cytosol)
   Genes: 585153.3.2277_5.peg

3. Dihydroorotase (DHORTS), EC 3.5.2.3
   (S)-dihydroorotate + Water ⇌ N-Carbamoyl-L-aspartate + proton  (cytosol)
   Genes: 585153.3.2278_6.peg

4. CTP Synthase (Glutamine) (CTPS2), EC 6.3.4.2
   ATP + L-glutamine + Water + UTP → ADP + CTP + L-glutamate + 2 proton + hydrogenphosphate  (cytosol)
   Genes: 585153.3.2747_19.peg

5. dihydoorotic acid dehydrogenase (quinone8) (DHORD2), EC 1.3.5.2
   (S)-dihydroorotate + Ubiquinone-8 → Orotate + Ubiquinol-8  (cytosol)
   Genes: 585153.3.869_12.peg

6. Orotidine-5-phosphate pyrophosphate phosphoribosyltransferase (OROTPT), EC 2.4.2.10
   Orotate + 5-Phospho-alpha-D-ribose 1-diphosphate → Orotidine 5-phosphate + Diphosphate  (cytosol)
   Genes: 585153.3.2282_13.peg

7. Orotidine-5-Phosphate Decarboxylase (OMPDC), EC 4.1.1.23
   proton + Orotidine 5-phosphate → Carbon dioxide + UMP  (cytosol)
   Genes: 585153.3.2281_14.peg

8. dihydroorotic acid (menaquinone-8) (DHORD5), EC 1.3.5.2
   (S)-dihydroorotate + Menaquinone 8 → Menaquinol 8 + Orotate  (cytosol)
   Genes: 585153.3.869_12.peg

9. Uridine Kinase (ATP:Uridine) (URIK1), EC 2.7.1.213, 2.7.1.48
   ATP + Uridine → ADP + proton + UMP  (cytosol)
   Genes: SADG_RS14890

10. cytidine kinase (dCTP:Cytidine) (URIK10), EC 2.7.1.48
   Cytidine + dCTP → CMP + dCDP + proton  (cytosol)
   Genes: SADG_RS14890

11. cytidine kinase (dUTP:Cytidine) (URIK11), EC 2.7.1.48
   Cytidine + dUTP → CMP + dUDP + proton  (cytosol)
   Genes: SADG_RS14890

12. cytidine kinase (dATP:Cytidine) (URIK12), EC 2.7.1.48
   Cytidine + dATP → CMP + dADP + proton  (cytosol)
   Genes: SADG_RS14890

13. cytidine kinase (dGTP:Cytidine) (URIK13), EC 2.7.1.48
   Cytidine + dGTP → CMP + dGDP + proton  (cytosol)
   Genes: SADG_RS14890

14. cytidine kinase (dTTP:Cytidine) (URIK14), EC 2.7.1.48
   Cytidine + dTTP → CMP + dTDP + proton  (cytosol)
   Genes: SADG_RS14890

15. uridine kinase (GTP:Uridine) (URIK2), EC 2.7.1.48
   GTP + Uridine → GDP + proton + UMP  (cytosol)
   Genes: SADG_RS14890

16. uridine kinase (ITP:Uridine) (URIK3), EC 2.7.1.48
   ITP(3-) + Uridine → proton + IDP(3-) + UMP  (cytosol)
   Genes: SADG_RS14890

17. uridine kinase (UTP:Uridine) (URIK4), EC 2.7.1.48
   Uridine + UTP → proton + UDP + UMP  (cytosol)
   Genes: SADG_RS14890

18. uridine kinase (dCTP:Uridine) (URIK5), EC 2.7.1.48
   dCTP + Uridine → dCDP + proton + UMP  (cytosol)
   Genes: SADG_RS14890

19. uridine kinase (dUTP:Uridine) (URIK6), EC 2.7.1.48
   dUTP + Uridine → dUDP + proton + UMP  (cytosol)
   Genes: SADG_RS14890

20. uridine kinase (dATP:Uridine) (URIK7), EC 2.7.1.48
   dATP + Uridine → dADP + proton + UMP  (cytosol)
   Genes: SADG_RS14890

21. uridine kinase (dGTP:Uridine) (URIK8), EC 2.7.1.48
   dGTP + Uridine → dGDP + proton + UMP  (cytosol)
   Genes: SADG_RS14890

22. uridine kinase (dTTP:Uridine) (URIK9), EC 2.7.1.48
   dTTP + Uridine → dTDP + proton + UMP  (cytosol)
   Genes: SADG_RS14890

23. yUMP synthetase (YUMPS), EC 4.2.1.70
   alpha-D-Ribose 5-phosphate + uracil ⇌ Water + Pseudouridine 5-phosphate  (cytosol)
   Genes: (SADG_RS04805 and SADG_RS13220) or (unknown gene and SADG_RS14320 and SADG_RS15525 and unknown gene and SADG_RS12855 and unknown gene)